Flavobacterium_sp_A33_bc77_testmultiplegenomes (TheMEMOLab/SalmonMicrobialGenomeAtlas_SMGA): Tyrosine metabolism
Organism: an organism or community that the file does not name
9 reactions and 13 genes.

- S-Adenosyl-L-methionine + NADPH + L-tyrosine ⇌ 5-Deoxyadenosine + H+ + Iminoglycine + L-methionine + NADP+ + p-Cresol in the cytosol. 2-iminoacetate synthase, encoded by Flavobacterium_sp._A33_bc77__testmultiplegenomes.RAST.CDS.2131.
- L-dopa + H+ → CO2 + Dopamine in the cytosol. 3-Hydroxy-L-Tyrosine Carboxy-Lyase (EC 4.1.1.28), encoded by Flavobacterium_sp._A33_bc77__testmultiplegenomes.RAST.CDS.3030 or Flavobacterium_sp._A33_bc77__testmultiplegenomes.RAST.CDS.3031.
- 4-fumarylacetoacetate(2-) + H2O → Acetoacetate + Fumarate + H+ in the cytosol. Fumarylacetoacetase (EC 3.7.1.2), encoded by Flavobacterium_sp._A33_bc77__testmultiplegenomes.RAST.CDS.23 or Flavobacterium_sp._A33_bc77__testmultiplegenomes.RAST.CDS.1576.
- NAD+ + Prephenate → 3-(4-hydroxyphenyl)pyruvate + CO2 + NADH in the cytosol. prephenate dehydrogenase (EC 1.3.1.12), encoded by Flavobacterium_sp._A33_bc77__testmultiplegenomes.RAST.CDS.3037 or Flavobacterium_sp._A33_bc77__testmultiplegenomes.RAST.CDS.3042.
- 3-(4-hydroxyphenyl)pyruvate + O2 → CO2 + homogentisate in the cytosol. 4-Hydroxyphenylpyruvate:Oxygen Oxidoreductase (EC 1.13.11.27), encoded by Flavobacterium_sp._A33_bc77__testmultiplegenomes.RAST.CDS.2360.
- homogentisate + O2 → 4-maleylacetoacetate + H+ in the cytosol. Homogentisate:Oxygen 1, 2-Oxidoreductase (Decyclizing) (EC 1.13.11.5), encoded by Flavobacterium_sp._A33_bc77__testmultiplegenomes.RAST.CDS.2361.
- 2-Oxoglutarate + L-tyrosine ⇌ 3-(4-hydroxyphenyl)pyruvate + L-glutamate in the cytosol. Tyrosine Transaminase (EC 2.6.1.1, 2.6.1.5, 2.6.1.57), encoded by Flavobacterium_sp._A33_bc77__testmultiplegenomes.RAST.CDS.3036 or Flavobacterium_sp._A33_bc77__testmultiplegenomes.RAST.CDS.3036 or (Flavobacterium_sp._A33_bc77__testmultiplegenomes.RAST.CDS.3036 or Flavobacterium_sp._A33_bc77__testmultiplegenomes.RAST.CDS.1990 or Flavobacterium_sp._A33_bc77__testmultiplegenomes.RAST.CDS.1741) or Flavobacterium_sp._A33_bc77__testmultiplegenomes.RAST.CDS.702.
- NADP+ + Prephenate → 3-(4-hydroxyphenyl)pyruvate + CO2 + NADPH in the cytosol. PrephenateNADP+ oxidoreductase(decarboxylating) (EC 1.3.1.13), encoded by Flavobacterium_sp._A33_bc77__testmultiplegenomes.RAST.CDS.3037.
- H+ + L-tyrosine → CO2 + Tyramine in the cytosol. L-Tyrosine Carboxy-Lyase (EC 4.1.1.25, 4.1.1.28), encoded by Flavobacterium_sp._A33_bc77__testmultiplegenomes.RAST.CDS.3030 or Flavobacterium_sp._A33_bc77__testmultiplegenomes.RAST.CDS.3031.

Genes: Flavobacterium_sp._A33_bc77__testmultiplegenomes.RAST.CDS.2131, Flavobacterium_sp._A33_bc77__testmultiplegenomes.RAST.CDS.2360, Flavobacterium_sp._A33_bc77__testmultiplegenomes.RAST.CDS.3030, Flavobacterium_sp._A33_bc77__testmultiplegenomes.RAST.CDS.3031, Flavobacterium_sp._A33_bc77__testmultiplegenomes.RAST.CDS.23, Flavobacterium_sp._A33_bc77__testmultiplegenomes.RAST.CDS.1576, Flavobacterium_sp._A33_bc77__testmultiplegenomes.RAST.CDS.2361, Flavobacterium_sp._A33_bc77__testmultiplegenomes.RAST.CDS.3037, Flavobacterium_sp._A33_bc77__testmultiplegenomes.RAST.CDS.3042, Flavobacterium_sp._A33_bc77__testmultiplegenomes.RAST.CDS.3036, Flavobacterium_sp._A33_bc77__testmultiplegenomes.RAST.CDS.1990, Flavobacterium_sp._A33_bc77__testmultiplegenomes.RAST.CDS.1741, Flavobacterium_sp._A33_bc77__testmultiplegenomes.RAST.CDS.702